Methionine Metabolism in an organism or community that the file does not name
Subsystem of CfelisWinnie (maureencarey/paradigm), a genome-scale metabolic model of an organism or community that the file does not name. It holds 6 reactions and 5 genes.
The model file names no subsystems; reactions are grouped by the subsystem or pathway that their identifiers have in BiGG, VMH, KEGG or MetaCyc, so a group may be only a fragment of its pathway.

reaction | equation | compartment | EC | gene rule | PMID
METSOXR2: L-methionine-R-sulfoxide reductase | L-methionine-R-sulfoxide + Reduced thioredoxin => H2O + L-Methionine + Oxidized thioredoxin | cytosol | 1.8.4.14, 1.8.4.13, 1.8.4.11 | CF004030.mRNA-p1 [CF004030_._mRNA-p1] | -
METAT: Methionine adenosyltransferase | ATP + H2O + L-Methionine => S-Adenosyl-L-methionine + Phosphate + Diphosphate | cytosol | 2.5.1.6 | CF001358.mRNA-p1 [CF001358_._mRNA-p1] | -
DIPS: Diphthine synthase | S-Adenosyl-L-methionine + 2 3 Carboxy 3 aminopropyl L histidine => S-Adenosyl-L-homocysteine + 2 3 Carboxy 3 methylammonio propyl L histidine + H+ | cytosol | 2.1.1.98 | CF004183.mRNA-p1 [CF004183_._mRNA-p1] | -
AHCi: Adenosylhomocysteinase | S-Adenosyl-L-homocysteine + H2O => Adenosine + L-Homocysteine | cytosol | 3.3.1.1 | CF001896.mRNA-p1 [CF001896_._mRNA-p1] | -
ARAT: Methionine transaminase | 4-Methylthio-2-oxobutanoate + L-Glutamate => 2-Oxoglutarate + H+ + L-Methionine | cytosol | 2.6.1.5, 2.6.1.57 | CF003463.mRNA-p1 [CF003463_._mRNA-p1] | -
METSOXR1: L-methionine-S-oxide reductase | L-Methionine Sulfoxide + Reduced thioredoxin => H2O + L-Methionine + Oxidized thioredoxin | cytosol | 1.8.4.14, 1.8.4.13, 1.8.4.11 | CF004030.mRNA-p1 [CF004030_._mRNA-p1] | -